results_no_weight_file (opencobra/cobratoolbox): Transport (part 13 of 50)
Organism: Escherichia coli str. K-12 substr. MG1655
14343 reactions.
The model file names no subsystems; reactions are grouped by the subsystem or pathway that their identifiers have in BiGG, VMH, KEGG or MetaCyc, so a group may be only a fragment of its pathway.

- N-Acetoxy-4-aminobiphenyl [periplasm] <-> N-Acetoxy-4-aminobiphenyl [cytosol]. Transport of-C03621 ([c] to[p]), no gene assigned.
- N-Methyl-2-oxoglutaramate [extracellular space] <-> N-Methyl-2-oxoglutaramate [cytosol]. Transport of-C03623 ([c] to[e]), no gene assigned.
- N-Methyl-2-oxoglutaramate [periplasm] <-> N-Methyl-2-oxoglutaramate [cytosol]. Transport of-C03623 ([c] to[p]), no gene assigned.
- 2-{[iminio(phosphonatoamino)methyl]amino}ethanesulfinate [extracellular space] <-> 2-{[iminio(phosphonatoamino)methyl]amino}ethanesulfinate [cytosol]. Transport of-C03624 ([c] to[e]), no gene assigned.
- 2-{[iminio(phosphonatoamino)methyl]amino}ethanesulfinate [periplasm] <-> 2-{[iminio(phosphonatoamino)methyl]amino}ethanesulfinate [cytosol]. Transport of-C03624 ([c] to[p]), no gene assigned.
- N5-Acyl-L-ornithine ester [extracellular space] <-> N5-Acyl-L-ornithine ester [cytosol]. Transport of-C03625 ([c] to[e]), no gene assigned.
- N5-Acyl-L-ornithine ester [periplasm] <-> N5-Acyl-L-ornithine ester [cytosol]. Transport of-C03625 ([c] to[p]), no gene assigned.
- NG,NG-Dimethyl-L-arginine [extracellular space] <-> NG,NG-Dimethyl-L-arginine [cytosol]. Transport of-C03626 ([c] to[e]), no gene assigned.
- NG,NG-Dimethyl-L-arginine [periplasm] <-> NG,NG-Dimethyl-L-arginine [cytosol]. Transport of-C03626 ([c] to[p]), no gene assigned.
- Oligosaccharide phosphate [extracellular space] <-> Oligosaccharide phosphate [cytosol]. Transport of-C03632 ([c] to[e]), no gene assigned.
- Oligosaccharide phosphate [periplasm] <-> Oligosaccharide phosphate [cytosol]. Transport of-C03632 ([c] to[p]), no gene assigned.
- Peptidylproline (omega=0) [extracellular space] <-> Peptidylproline (omega=0) [cytosol]. Transport of-C03633 ([c] to[e]), no gene assigned.
- Peptidylproline (omega=0) [periplasm] <-> Peptidylproline (omega=0) [cytosol]. Transport of-C03633 ([c] to[p]), no gene assigned.
- Phorbol-12,13-dibutyrate [extracellular space] <-> Phorbol-12,13-dibutyrate [cytosol]. Transport of-C03634 ([c] to[e]), no gene assigned.
- Phorbol-12,13-dibutyrate [periplasm] <-> Phorbol-12,13-dibutyrate [cytosol]. Transport of-C03634 ([c] to[p]), no gene assigned.
- Protein N-ubiquityllysine [extracellular space] <-> Protein N-ubiquityllysine [cytosol]. Transport of-C03635 ([c] to[e]), no gene assigned.
- Protein N-ubiquityllysine [periplasm] <-> Protein N-ubiquityllysine [cytosol]. Transport of-C03635 ([c] to[p]), no gene assigned.
- Protein N5-alkylglutamine [extracellular space] <-> Protein N5-alkylglutamine [cytosol]. Transport of-C03636 ([c] to[e]), no gene assigned.
- Protein N5-alkylglutamine [periplasm] <-> Protein N5-alkylglutamine [cytosol]. Transport of-C03636 ([c] to[p]), no gene assigned.
- RNA 3'-terminal-phosphate [extracellular space] <-> RNA 3'-terminal-phosphate [cytosol]. Transport of-C03638 ([c] to[e]), no gene assigned.
- RNA 3'-terminal-phosphate [periplasm] <-> RNA 3'-terminal-phosphate [cytosol]. Transport of-C03638 ([c] to[p]), no gene assigned.
- Sphingosyl-phosphocholine [extracellular space] <-> Sphingosyl-phosphocholine [cytosol]. Transport of-C03640 ([c] to[e]), no gene assigned.
- Sphingosyl-phosphocholine [periplasm] <-> Sphingosyl-phosphocholine [cytosol]. Transport of-C03640 ([c] to[p]), no gene assigned.
- Sterol 3-beta-D-glucoside [extracellular space] <-> Sterol 3-beta-D-glucoside [cytosol]. Transport of-C03641 ([c] to[e]), no gene assigned.
- Sterol 3-beta-D-glucoside [periplasm] <-> Sterol 3-beta-D-glucoside [cytosol]. Transport of-C03641 ([c] to[p]), no gene assigned.
- Taurolithocholate sulfate [extracellular space] <-> Taurolithocholate sulfate [cytosol]. Transport of-C03642 ([c] to[e]), no gene assigned.
- Taurolithocholate sulfate [periplasm] <-> Taurolithocholate sulfate [cytosol]. Transport of-C03642 ([c] to[p]), no gene assigned.
- [Tyrosine-3-monoxygenase] [extracellular space] <-> [Tyrosine-3-monoxygenase] [cytosol]. Transport of-C03643 ([c] to[e]), no gene assigned.
- [Tyrosine-3-monoxygenase] [periplasm] <-> [Tyrosine-3-monoxygenase] [cytosol]. Transport of-C03643 ([c] to[p]), no gene assigned.
- Bis-gamma-glutamylcystine [extracellular space] <-> Bis-gamma-glutamylcystine [cytosol]. Transport of-C03646 ([c] to[e]), no gene assigned.
- Bis-gamma-glutamylcystine [periplasm] <-> Bis-gamma-glutamylcystine [cytosol]. Transport of-C03646 ([c] to[p]), no gene assigned.
- cis-3,4-Leucopelargonidin [extracellular space] <-> cis-3,4-Leucopelargonidin [cytosol]. Transport of-C03648 ([c] to[e]), no gene assigned.
- cis-3,4-Leucopelargonidin [periplasm] <-> cis-3,4-Leucopelargonidin [cytosol]. Transport of-C03648 ([c] to[p]), no gene assigned.
- gamma-L-Glutamyl-acceptor [extracellular space] <-> gamma-L-Glutamyl-acceptor [cytosol]. Transport of-C03649 ([c] to[e]), no gene assigned.
- gamma-L-Glutamyl-acceptor [periplasm] <-> gamma-L-Glutamyl-acceptor [cytosol]. Transport of-C03649 ([c] to[p]), no gene assigned.
- 2,3-Dimethylmalate [extracellular space] <-> 2,3-Dimethylmalate [cytosol]. Transport of-C03652 ([c] to[e]), no gene assigned.
- 2,3-Dimethylmalate [periplasm] <-> 2,3-Dimethylmalate [cytosol]. Transport of-C03652 ([c] to[p]), no gene assigned.
- (S)-5-Amino-3-oxohexanoate [extracellular space] <-> (S)-5-Amino-3-oxohexanoate [cytosol]. Transport of-C03656 ([c] to[e]), no gene assigned.
- (S)-5-Amino-3-oxohexanoate [periplasm] <-> (S)-5-Amino-3-oxohexanoate [cytosol]. Transport of-C03656 ([c] to[p]), no gene assigned.
- 1-Hydroxyalkyl-sn-glycerol [extracellular space] <-> 1-Hydroxyalkyl-sn-glycerol [cytosol]. Transport of-C03658 ([c] to[e]), no gene assigned.
- 1-Hydroxyalkyl-sn-glycerol [periplasm] <-> 1-Hydroxyalkyl-sn-glycerol [cytosol]. Transport of-C03658 ([c] to[p]), no gene assigned.
- 1-O-Methyl-myo-inositol [extracellular space] <-> 1-O-Methyl-myo-inositol [cytosol]. Transport of-C03659 ([c] to[e]), no gene assigned.
- 1-O-Methyl-myo-inositol [periplasm] <-> 1-O-Methyl-myo-inositol [cytosol]. Transport of-C03659 ([c] to[p]), no gene assigned.
- 3-O-Methyl-myo-inositol [extracellular space] <-> 3-O-Methyl-myo-inositol [cytosol]. Transport of-C03660 ([c] to[e]), no gene assigned.
- 3-O-Methyl-myo-inositol [periplasm] <-> 3-O-Methyl-myo-inositol [cytosol]. Transport of-C03660 ([c] to[p]), no gene assigned.
- 1F-beta-D-Fructosylsucrose [extracellular space] <-> 1F-beta-D-Fructosylsucrose [cytosol]. Transport of-C03661 ([c] to[e]), no gene assigned.
- 1F-beta-D-Fructosylsucrose [periplasm] <-> 1F-beta-D-Fructosylsucrose [cytosol]. Transport of-C03661 ([c] to[p]), no gene assigned.
- 2,4-D [extracellular space] <-> 2,4-D [cytosol]. Transport of-C03664 ([c] to[e]), no gene assigned.
- 2,4-D [periplasm] <-> 2,4-D [cytosol]. Transport of-C03664 ([c] to[p]), no gene assigned.
- 2-Carboxy-cis,cis-muconate [extracellular space] <-> 2-Carboxy-cis,cis-muconate [cytosol]. Transport of-C03666 ([c] to[e]), no gene assigned.
- 2-Carboxy-cis,cis-muconate [periplasm] <-> 2-Carboxy-cis,cis-muconate [cytosol]. Transport of-C03666 ([c] to[p]), no gene assigned.
- 2-Hydroxycarbonyl compound [extracellular space] <-> 2-Hydroxycarbonyl compound [cytosol]. Transport of-C03667 ([c] to[e]), no gene assigned.
- 2-Hydroxycarbonyl compound [periplasm] <-> 2-Hydroxycarbonyl compound [cytosol]. Transport of-C03667 ([c] to[p]), no gene assigned.
- 2-Pyrone-4,6-dicarboxylate [extracellular space] <-> 2-Pyrone-4,6-dicarboxylate [cytosol]. Transport of-C03671 ([c] to[e]), no gene assigned.
- 2-Pyrone-4,6-dicarboxylate [periplasm] <-> 2-Pyrone-4,6-dicarboxylate [cytosol]. Transport of-C03671 ([c] to[p]), no gene assigned.
- 3-(ADP)-2-phosphoglycerate [extracellular space] <-> 3-(ADP)-2-phosphoglycerate [cytosol]. Transport of-C03673 ([c] to[e]), no gene assigned.
- 3-(ADP)-2-phosphoglycerate [periplasm] <-> 3-(ADP)-2-phosphoglycerate [cytosol]. Transport of-C03673 ([c] to[p]), no gene assigned.
- 3-Carbamoyloxymethylcephem [extracellular space] <-> 3-Carbamoyloxymethylcephem [cytosol]. Transport of-C03674 ([c] to[e]), no gene assigned.
- 3-Carbamoyloxymethylcephem [periplasm] <-> 3-Carbamoyloxymethylcephem [cytosol]. Transport of-C03674 ([c] to[p]), no gene assigned.
- 3-Hydroxy-cis,cis-muconate [extracellular space] <-> 3-Hydroxy-cis,cis-muconate [cytosol]. Transport of-C03676 ([c] to[e]), no gene assigned.
- 3-Hydroxy-cis,cis-muconate [periplasm] <-> 3-Hydroxy-cis,cis-muconate [cytosol]. Transport of-C03676 ([c] to[p]), no gene assigned.
- 4,21-Dehydrogeissoschizine [extracellular space] <-> 4,21-Dehydrogeissoschizine [cytosol]. Transport of-C03677 ([c] to[e]), no gene assigned.
- 4,21-Dehydrogeissoschizine [periplasm] <-> 4,21-Dehydrogeissoschizine [cytosol]. Transport of-C03677 ([c] to[p]), no gene assigned.
- GABOB [extracellular space] <-> GABOB [cytosol]. Transport of-C03678 ([c] to[e]), no gene assigned.
- GABOB [periplasm] <-> GABOB [cytosol]. Transport of-C03678 ([c] to[p]), no gene assigned.
- 4-Chlorobenzyl cyanide [extracellular space] <-> 4-Chlorobenzyl cyanide [cytosol]. Transport of-C03679 ([c] to[e]), no gene assigned.
- 4-Chlorobenzyl cyanide [periplasm] <-> 4-Chlorobenzyl cyanide [cytosol]. Transport of-C03679 ([c] to[p]), no gene assigned.
- 4-Imidazolone-5-propanoate [extracellular space] <-> 4-Imidazolone-5-propanoate [cytosol]. Transport of-C03680 ([c] to[e]), no gene assigned.
- 4-Imidazolone-5-propanoate [periplasm] <-> 4-Imidazolone-5-propanoate [cytosol]. Transport of-C03680 ([c] to[p]), no gene assigned.
- 5alpha-Pregnane-3,20-dione [extracellular space] <-> 5alpha-Pregnane-3,20-dione [cytosol]. Transport of-C03681 ([c] to[e]), no gene assigned.
- 5alpha-Pregnane-3,20-dione [periplasm] <-> 5alpha-Pregnane-3,20-dione [cytosol]. Transport of-C03681 ([c] to[p]), no gene assigned.
- 6-Acetamido-3-oxohexanoate [extracellular space] <-> 6-Acetamido-3-oxohexanoate [cytosol]. Transport of-C03682 ([c] to[e]), no gene assigned.
- 6-Acetamido-3-oxohexanoate [periplasm] <-> 6-Acetamido-3-oxohexanoate [cytosol]. Transport of-C03682 ([c] to[p]), no gene assigned.
- 6-Demethylsterigmatocystin [extracellular space] <-> 6-Demethylsterigmatocystin [cytosol]. Transport of-C03683 ([c] to[e]), no gene assigned.
- 6-Demethylsterigmatocystin [periplasm] <-> 6-Demethylsterigmatocystin [cytosol]. Transport of-C03683 ([c] to[p]), no gene assigned.
- O-Methylsterigmatocystin [extracellular space] <-> O-Methylsterigmatocystin [cytosol]. Transport of-C03686 ([c] to[e]), no gene assigned.
- O-Methylsterigmatocystin [periplasm] <-> O-Methylsterigmatocystin [cytosol]. Transport of-C03686 ([c] to[p]), no gene assigned.
- Alkane-alpha,omega-diamine [extracellular space] <-> Alkane-alpha,omega-diamine [cytosol]. Transport of-C03687 ([c] to[e]), no gene assigned.
- Alkane-alpha,omega-diamine [periplasm] <-> Alkane-alpha,omega-diamine [cytosol]. Transport of-C03687 ([c] to[p]), no gene assigned.
- Dioctyl phthalate [extracellular space] <-> Dioctyl phthalate [cytosol]. Transport of-C03690 ([c] to[e]), no gene assigned.
- Dioctyl phthalate [periplasm] <-> Dioctyl phthalate [cytosol]. Transport of-C03690 ([c] to[p]), no gene assigned.
- CMP-NeuNGc [extracellular space] <-> CMP-NeuNGc [cytosol]. Transport of-C03691 ([c] to[e]), no gene assigned.
- CMP-NeuNGc [periplasm] <-> CMP-NeuNGc [cytosol]. Transport of-C03691 ([c] to[p]), no gene assigned.
- MGDG [extracellular space] <-> MGDG [cytosol]. Transport of-C03692 ([c] to[e]), no gene assigned.
- MGDG [periplasm] <-> MGDG [cytosol]. Transport of-C03692 ([c] to[p]), no gene assigned.
- Glycosyl-N-acylsphingosine [extracellular space] <-> Glycosyl-N-acylsphingosine [cytosol]. Transport of-C03701 ([c] to[e]), no gene assigned.
- Glycosyl-N-acylsphingosine [periplasm] <-> Glycosyl-N-acylsphingosine [cytosol]. Transport of-C03701 ([c] to[p]), no gene assigned.
- L-5-Carboxymethylhydantoin [extracellular space] <-> L-5-Carboxymethylhydantoin [cytosol]. Transport of-C03703 ([c] to[e]), no gene assigned.
- L-5-Carboxymethylhydantoin [periplasm] <-> L-5-Carboxymethylhydantoin [cytosol]. Transport of-C03703 ([c] to[p]), no gene assigned.
- Lysosomal-enzyme D-mannose [extracellular space] <-> Lysosomal-enzyme D-mannose [cytosol]. Transport of-C03706 ([c] to[e]), no gene assigned.
- Lysosomal-enzyme D-mannose [periplasm] <-> Lysosomal-enzyme D-mannose [cytosol]. Transport of-C03706 ([c] to[p]), no gene assigned.
- Monoterpenol acetate ester [extracellular space] <-> Monoterpenol acetate ester [cytosol]. Transport of-C03707 ([c] to[e]), no gene assigned.
- Monoterpenol acetate ester [periplasm] <-> Monoterpenol acetate ester [cytosol]. Transport of-C03707 ([c] to[p]), no gene assigned.
- N-Acetyl-O-acetylneuraminate [extracellular space] <-> N-Acetyl-O-acetylneuraminate [cytosol]. Transport of-C03708 ([c] to[e]), no gene assigned.
- N-Acetyl-O-acetylneuraminate [periplasm] <-> N-Acetyl-O-acetylneuraminate [cytosol]. Transport of-C03708 ([c] to[p]), no gene assigned.
- N-Adenylyl-L-phenylalanine [extracellular space] <-> N-Adenylyl-L-phenylalanine [cytosol]. Transport of-C03709 ([c] to[e]), no gene assigned.
- N-Adenylyl-L-phenylalanine [periplasm] <-> N-Adenylyl-L-phenylalanine [cytosol]. Transport of-C03709 ([c] to[p]), no gene assigned.
- N-CBZ-glycine [extracellular space] <-> N-CBZ-glycine [cytosol]. Transport of-C03710 ([c] to[e]), no gene assigned.
- N-CBZ-glycine [periplasm] <-> N-CBZ-glycine [cytosol]. Transport of-C03710 ([c] to[p]), no gene assigned.
- N-Methylphenylethanolamine [extracellular space] <-> N-Methylphenylethanolamine [cytosol]. Transport of-C03711 ([c] to[e]), no gene assigned.
- N-Methylphenylethanolamine [periplasm] <-> N-Methylphenylethanolamine [cytosol]. Transport of-C03711 ([c] to[p]), no gene assigned.
- L-Ornithuric acid [extracellular space] <-> L-Ornithuric acid [cytosol]. Transport of-C03712 ([c] to[e]), no gene assigned.
- L-Ornithuric acid [periplasm] <-> L-Ornithuric acid [cytosol]. Transport of-C03712 ([c] to[p]), no gene assigned.
- O-Alkylglycerone phosphate [extracellular space] <-> O-Alkylglycerone phosphate [cytosol]. Transport of-C03715 ([c] to[e]), no gene assigned.
- O-Alkylglycerone phosphate [periplasm] <-> O-Alkylglycerone phosphate [cytosol]. Transport of-C03715 ([c] to[p]), no gene assigned.
- Oxaloacetate 4-methyl ester [extracellular space] <-> Oxaloacetate 4-methyl ester [cytosol]. Transport of-C03716 ([c] to[e]), no gene assigned.
- Oxaloacetate 4-methyl ester [periplasm] <-> Oxaloacetate 4-methyl ester [cytosol]. Transport of-C03716 ([c] to[p]), no gene assigned.
- Oxidized Renilla luciferin [extracellular space] <-> Oxidized Renilla luciferin [cytosol]. Transport of-C03717 ([c] to[e]), no gene assigned.
- Oxidized Renilla luciferin [periplasm] <-> Oxidized Renilla luciferin [cytosol]. Transport of-C03717 ([c] to[p]), no gene assigned.
- Phenylthioacetohydroximate [extracellular space] <-> Phenylthioacetohydroximate [cytosol]. Transport of-C03719 ([c] to[e]), no gene assigned.
- Phenylthioacetohydroximate [periplasm] <-> Phenylthioacetohydroximate [cytosol]. Transport of-C03719 ([c] to[p]), no gene assigned.
- Protein tyrosine-O-sulfate [extracellular space] <-> Protein tyrosine-O-sulfate [cytosol]. Transport of-C03721 ([c] to[e]), no gene assigned.
- Protein tyrosine-O-sulfate [periplasm] <-> Protein tyrosine-O-sulfate [cytosol]. Transport of-C03721 ([c] to[p]), no gene assigned.
- Ribonucleoside diphosphate [extracellular space] <-> Ribonucleoside diphosphate [cytosol]. Transport of-C03723 ([c] to[e]), no gene assigned.
- Ribonucleoside diphosphate [periplasm] <-> Ribonucleoside diphosphate [cytosol]. Transport of-C03723 ([c] to[p]), no gene assigned.
- S-(5-Hydroxy-2-furoyl)-CoA [extracellular space] <-> S-(5-Hydroxy-2-furoyl)-CoA [cytosol]. Transport of-C03724 ([c] to[e]), no gene assigned.
- S-(5-Hydroxy-2-furoyl)-CoA [periplasm] <-> S-(5-Hydroxy-2-furoyl)-CoA [cytosol]. Transport of-C03724 ([c] to[p]), no gene assigned.
- S-Acetylphosphopantetheine [extracellular space] <-> S-Acetylphosphopantetheine [cytosol]. Transport of-C03725 ([c] to[e]), no gene assigned.
- S-Acetylphosphopantetheine [periplasm] <-> S-Acetylphosphopantetheine [cytosol]. Transport of-C03725 ([c] to[p]), no gene assigned.
- S-Alkyl-L-cysteine S-oxide [extracellular space] <-> S-Alkyl-L-cysteine S-oxide [cytosol]. Transport of-C03726 ([c] to[e]), no gene assigned.
- S-Alkyl-L-cysteine S-oxide [periplasm] <-> S-Alkyl-L-cysteine S-oxide [cytosol]. Transport of-C03726 ([c] to[p]), no gene assigned.
- L-Carbocisteine [extracellular space] <-> L-Carbocisteine [cytosol]. Transport of-C03727 ([c] to[e]), no gene assigned.
- L-Carbocisteine [periplasm] <-> L-Carbocisteine [cytosol]. Transport of-C03727 ([c] to[p]), no gene assigned.
- Streptomycin 3''-phosphate [extracellular space] <-> Streptomycin 3''-phosphate [cytosol]. Transport of-C03731 ([c] to[e]), no gene assigned.
- Streptomycin 3''-phosphate [periplasm] <-> Streptomycin 3''-phosphate [cytosol]. Transport of-C03731 ([c] to[p]), no gene assigned.
- alpha-D-Hexose 6-phosphate [extracellular space] <-> alpha-D-Hexose 6-phosphate [cytosol]. Transport of-C03735 ([c] to[e]), no gene assigned.
- alpha-D-Hexose 6-phosphate [periplasm] <-> alpha-D-Hexose 6-phosphate [cytosol]. Transport of-C03735 ([c] to[p]), no gene assigned.
- alpha-D-Xylose 1-phosphate [extracellular space] <-> alpha-D-Xylose 1-phosphate [cytosol]. Transport of-C03737 ([c] to[e]), no gene assigned.
- alpha-D-Xylose 1-phosphate [periplasm] <-> alpha-D-Xylose 1-phosphate [cytosol]. Transport of-C03737 ([c] to[p]), no gene assigned.
- gamma-L-Glutamyl-D-alanine [extracellular space] <-> gamma-L-Glutamyl-D-alanine [cytosol]. Transport of-C03738 ([c] to[e]), no gene assigned.
- gamma-L-Glutamyl-D-alanine [periplasm] <-> gamma-L-Glutamyl-D-alanine [cytosol]. Transport of-C03738 ([c] to[p]), no gene assigned.
- trans-1,2-Cyclohexanediol [extracellular space] <-> trans-1,2-Cyclohexanediol [cytosol]. Transport of-C03739 ([c] to[e]), no gene assigned.
- trans-1,2-Cyclohexanediol [periplasm] <-> trans-1,2-Cyclohexanediol [cytosol]. Transport of-C03739 ([c] to[p]), no gene assigned.
- (S)-4-Hydroxymandelonitrile [extracellular space] <-> (S)-4-Hydroxymandelonitrile [cytosol]. Transport of-C03742 ([c] to[e]), no gene assigned.
- (S)-4-Hydroxymandelonitrile [periplasm] <-> (S)-4-Hydroxymandelonitrile [cytosol]. Transport of-C03742 ([c] to[p]), no gene assigned.
- 11alpha-Hydroxyprogesterone [extracellular space] <-> 11alpha-Hydroxyprogesterone [cytosol]. Transport of-C03747 ([c] to[e]), no gene assigned.
- 11alpha-Hydroxyprogesterone [periplasm] <-> 11alpha-Hydroxyprogesterone [cytosol]. Transport of-C03747 ([c] to[p]), no gene assigned.
- 16alpha-Hydroxyprogesterone [extracellular space] <-> 16alpha-Hydroxyprogesterone [cytosol]. Transport of-C03748 ([c] to[e]), no gene assigned.
- 16alpha-Hydroxyprogesterone [periplasm] <-> 16alpha-Hydroxyprogesterone [cytosol]. Transport of-C03748 ([c] to[p]), no gene assigned.
- 2,6-Dioxo-6-phenylhexanoate [extracellular space] <-> 2,6-Dioxo-6-phenylhexanoate [cytosol]. Transport of-C03750 ([c] to[e]), no gene assigned.
- 2,6-Dioxo-6-phenylhexanoate [periplasm] <-> 2,6-Dioxo-6-phenylhexanoate [cytosol]. Transport of-C03750 ([c] to[p]), no gene assigned.
- Glucosaminate [extracellular space] <-> Glucosaminate [cytosol]. Transport of-C03752 ([c] to[e]), no gene assigned.
- Glucosaminate [periplasm] <-> Glucosaminate [cytosol]. Transport of-C03752 ([c] to[p]), no gene assigned.
- 2-Methylpropionyl phosphate [extracellular space] <-> 2-Methylpropionyl phosphate [cytosol]. Transport of-C03754 ([c] to[e]), no gene assigned.
- 2-Methylpropionyl phosphate [periplasm] <-> 2-Methylpropionyl phosphate [cytosol]. Transport of-C03754 ([c] to[p]), no gene assigned.
- Meglutol [extracellular space] <-> Meglutol [cytosol]. Transport of-C03761 ([c] to[e]), no gene assigned.
- Meglutol [periplasm] <-> Meglutol [cytosol]. Transport of-C03761 ([c] to[p]), no gene assigned.
- Methyl yellow [extracellular space] <-> Methyl yellow [cytosol]. Transport of-C03764 ([c] to[e]), no gene assigned.
- Methyl yellow [periplasm] <-> Methyl yellow [cytosol]. Transport of-C03764 ([c] to[p]), no gene assigned.
- 4-Hydroxybenzyl cyanide [extracellular space] <-> 4-Hydroxybenzyl cyanide [cytosol]. Transport of-C03766 ([c] to[e]), no gene assigned.
- 4-Hydroxybenzyl cyanide [periplasm] <-> 4-Hydroxybenzyl cyanide [cytosol]. Transport of-C03766 ([c] to[p]), no gene assigned.
- 4-Oxocyclohexanecarboxylate [extracellular space] <-> 4-Oxocyclohexanecarboxylate [cytosol]. Transport of-C03767 ([c] to[e]), no gene assigned.
- 4-Oxocyclohexanecarboxylate [periplasm] <-> 4-Oxocyclohexanecarboxylate [cytosol]. Transport of-C03767 ([c] to[p]), no gene assigned.
- 2-Oxo-5-guanidinopentanoate [extracellular space] <-> 2-Oxo-5-guanidinopentanoate [cytosol]. Transport of-C03771 ([c] to[e]), no gene assigned.
- 2-Oxo-5-guanidinopentanoate [periplasm] <-> 2-Oxo-5-guanidinopentanoate [cytosol]. Transport of-C03771 ([c] to[p]), no gene assigned.
- 5beta-Androstane-3,17-dione [extracellular space] <-> 5beta-Androstane-3,17-dione [cytosol]. Transport of-C03772 ([c] to[e]), no gene assigned.
- 5beta-Androstane-3,17-dione [periplasm] <-> 5beta-Androstane-3,17-dione [cytosol]. Transport of-C03772 ([c] to[p]), no gene assigned.
- 6-Acetyl-beta-D-galactoside [extracellular space] <-> 6-Acetyl-beta-D-galactoside [cytosol]. Transport of-C03773 ([c] to[e]), no gene assigned.
- 6-Acetyl-beta-D-galactoside [periplasm] <-> 6-Acetyl-beta-D-galactoside [cytosol]. Transport of-C03773 ([c] to[p]), no gene assigned.
- Deoxynucleoside diphosphate [extracellular space] <-> Deoxynucleoside diphosphate [cytosol]. Transport of-C03786 ([c] to[e]), no gene assigned.
- Deoxynucleoside diphosphate [periplasm] <-> Deoxynucleoside diphosphate [cytosol]. Transport of-C03786 ([c] to[p]), no gene assigned.
- Microsomal-membrane protein [extracellular space] <-> Microsomal-membrane protein [cytosol]. Transport of-C03788 ([c] to[e]), no gene assigned.
- Microsomal-membrane protein [periplasm] <-> Microsomal-membrane protein [cytosol]. Transport of-C03788 ([c] to[p]), no gene assigned.
- N2,6-Disulfo-D-glucosamine [extracellular space] <-> N2,6-Disulfo-D-glucosamine [cytosol]. Transport of-C03789 ([c] to[e]), no gene assigned.
- N2,6-Disulfo-D-glucosamine [periplasm] <-> N2,6-Disulfo-D-glucosamine [cytosol]. Transport of-C03789 ([c] to[p]), no gene assigned.
- N-(Carboxymethyl)-D-alanine [extracellular space] <-> N-(Carboxymethyl)-D-alanine [cytosol]. Transport of-C03790 ([c] to[e]), no gene assigned.
- N-(Carboxymethyl)-D-alanine [periplasm] <-> N-(Carboxymethyl)-D-alanine [cytosol]. Transport of-C03790 ([c] to[p]), no gene assigned.
- N-Acyl-D-mannosaminolactone [extracellular space] <-> N-Acyl-D-mannosaminolactone [cytosol]. Transport of-C03792 ([c] to[e]), no gene assigned.
- N-Acyl-D-mannosaminolactone [periplasm] <-> N-Acyl-D-mannosaminolactone [cytosol]. Transport of-C03792 ([c] to[p]), no gene assigned.
- Oleandomycin 2'-O-phosphate [extracellular space] <-> Oleandomycin 2'-O-phosphate [cytosol]. Transport of-C03796 ([c] to[e]), no gene assigned.
- Oleandomycin 2'-O-phosphate [periplasm] <-> Oleandomycin 2'-O-phosphate [cytosol]. Transport of-C03796 ([c] to[p]), no gene assigned.
- Oxidized Photinus luciferin [extracellular space] <-> Oxidized Photinus luciferin [cytosol]. Transport of-C03797 ([c] to[e]), no gene assigned.
- Oxidized Photinus luciferin [periplasm] <-> Oxidized Photinus luciferin [cytosol]. Transport of-C03797 ([c] to[p]), no gene assigned.
- Peptidylproline (omega=180) [extracellular space] <-> Peptidylproline (omega=180) [cytosol]. Transport of-C03798 ([c] to[e]), no gene assigned.
- Peptidylproline (omega=180) [periplasm] <-> Peptidylproline (omega=180) [cytosol]. Transport of-C03798 ([c] to[p]), no gene assigned.
- Polyprenylphosphate-glucose [extracellular space] <-> Polyprenylphosphate-glucose [cytosol]. Transport of-C03799 ([c] to[e]), no gene assigned.
- Polyprenylphosphate-glucose [periplasm] <-> Polyprenylphosphate-glucose [cytosol]. Transport of-C03799 ([c] to[p]), no gene assigned.
- Protein S-methyl-L-cysteine [extracellular space] <-> Protein S-methyl-L-cysteine [cytosol]. Transport of-C03800 ([c] to[e]), no gene assigned.
- Protein S-methyl-L-cysteine [periplasm] <-> Protein S-methyl-L-cysteine [cytosol]. Transport of-C03800 ([c] to[p]), no gene assigned.
- Ribonucleoside triphosphate [extracellular space] <-> Ribonucleoside triphosphate [cytosol]. Transport of-C03802 ([c] to[e]), no gene assigned.
- Ribonucleoside triphosphate [periplasm] <-> Ribonucleoside triphosphate [cytosol]. Transport of-C03802 ([c] to[p]), no gene assigned.
- Ribosomal-protein L-alanine [extracellular space] <-> Ribosomal-protein L-alanine [cytosol]. Transport of-C03803 ([c] to[e]), no gene assigned.
- Ribosomal-protein L-alanine [periplasm] <-> Ribosomal-protein L-alanine [cytosol]. Transport of-C03803 ([c] to[p]), no gene assigned.
- S-Methyl-1-thio-D-glycerate [extracellular space] <-> S-Methyl-1-thio-D-glycerate [cytosol]. Transport of-C03804 ([c] to[e]), no gene assigned.
- S-Methyl-1-thio-D-glycerate [periplasm] <-> S-Methyl-1-thio-D-glycerate [cytosol]. Transport of-C03804 ([c] to[p]), no gene assigned.
- Substituted beta-amino acid [extracellular space] <-> Substituted beta-amino acid [cytosol]. Transport of-C03806 ([c] to[e]), no gene assigned.
- Substituted beta-amino acid [periplasm] <-> Substituted beta-amino acid [cytosol]. Transport of-C03806 ([c] to[p]), no gene assigned.
- [Pyruvate kinase] phosphate [extracellular space] <-> [Pyruvate kinase] phosphate [cytosol]. Transport of-C03808 ([c] to[e]), no gene assigned.
- [Pyruvate kinase] phosphate [periplasm] <-> [Pyruvate kinase] phosphate [cytosol]. Transport of-C03808 ([c] to[p]), no gene assigned.
- (S)-3-(Imidazol-5-yl)lactate [extracellular space] <-> (S)-3-(Imidazol-5-yl)lactate [cytosol]. Transport of-C03817 ([c] to[e]), no gene assigned.
- (S)-3-(Imidazol-5-yl)lactate [periplasm] <-> (S)-3-(Imidazol-5-yl)lactate [cytosol]. Transport of-C03817 ([c] to[p]), no gene assigned.
- 1-Acylglycerophosphoinositol [extracellular space] <-> 1-Acylglycerophosphoinositol [cytosol]. Transport of-C03819 ([c] to[e]), no gene assigned.
- 1-Acylglycerophosphoinositol [periplasm] <-> 1-Acylglycerophosphoinositol [cytosol]. Transport of-C03819 ([c] to[p]), no gene assigned.
- 1-Alkyl-2-acetyl-sn-glycerol [extracellular space] <-> 1-Alkyl-2-acetyl-sn-glycerol [cytosol]. Transport of-C03820 ([c] to[e]), no gene assigned.
- 1-Alkyl-2-acetyl-sn-glycerol [periplasm] <-> 1-Alkyl-2-acetyl-sn-glycerol [cytosol]. Transport of-C03820 ([c] to[p]), no gene assigned.
- 2-(2-Hydroxyacyl)sphingosine [extracellular space] <-> 2-(2-Hydroxyacyl)sphingosine [cytosol]. Transport of-C03823 ([c] to[e]), no gene assigned.
- 2-(2-Hydroxyacyl)sphingosine [periplasm] <-> 2-(2-Hydroxyacyl)sphingosine [cytosol]. Transport of-C03823 ([c] to[p]), no gene assigned.
- 2-Aminomuconate semialdehyde [extracellular space] <-> 2-Aminomuconate semialdehyde [cytosol]. Transport of-C03824 ([c] to[e]), no gene assigned.
- 2-Aminomuconate semialdehyde [periplasm] <-> 2-Aminomuconate semialdehyde [cytosol]. Transport of-C03824 ([c] to[p]), no gene assigned.
- 2-Dehydro-3-deoxy-L-pentonate [extracellular space] <-> 2-Dehydro-3-deoxy-L-pentonate [cytosol]. Transport of-C03826 ([c] to[e]), no gene assigned.
- 2-Dehydro-3-deoxy-L-pentonate [periplasm] <-> 2-Dehydro-3-deoxy-L-pentonate [cytosol]. Transport of-C03826 ([c] to[p]), no gene assigned.
- 2-Dehydro-3-deoxy-L-fuconate [extracellular space] <-> 2-Dehydro-3-deoxy-L-fuconate [cytosol]. Transport of-C03827 ([c] to[e]), no gene assigned.
- 2-Dehydro-3-deoxy-L-fuconate [periplasm] <-> 2-Dehydro-3-deoxy-L-fuconate [cytosol]. Transport of-C03827 ([c] to[p]), no gene assigned.
- 3,5,3'-Triiodothyropyruvate [extracellular space] <-> 3,5,3'-Triiodothyropyruvate [cytosol]. Transport of-C03832 ([c] to[e]), no gene assigned.
- 3,5,3'-Triiodothyropyruvate [periplasm] <-> 3,5,3'-Triiodothyropyruvate [cytosol]. Transport of-C03832 ([c] to[p]), no gene assigned.
- 3beta-Hydroxy-delta5-steroid [extracellular space] <-> 3beta-Hydroxy-delta5-steroid [cytosol]. Transport of-C03836 ([c] to[e]), no gene assigned.
- 3beta-Hydroxy-delta5-steroid [periplasm] <-> 3beta-Hydroxy-delta5-steroid [cytosol]. Transport of-C03836 ([c] to[p]), no gene assigned.
- 4-Methylumbelliferyl acetate [extracellular space] <-> 4-Methylumbelliferyl acetate [cytosol]. Transport of-C03837 ([c] to[e]), no gene assigned.
- 4-Methylumbelliferyl acetate [periplasm] <-> 4-Methylumbelliferyl acetate [cytosol]. Transport of-C03837 ([c] to[p]), no gene assigned.
- Juglone [extracellular space] <-> Juglone [cytosol]. Transport of-C03840 ([c] to[e]), no gene assigned.
- Juglone [periplasm] <-> Juglone [cytosol]. Transport of-C03840 ([c] to[p]), no gene assigned.
- D-Pinitol [extracellular space] <-> D-Pinitol [cytosol]. Transport of-C03844 ([c] to[e]), no gene assigned.
- D-Pinitol [periplasm] <-> D-Pinitol [cytosol]. Transport of-C03844 ([c] to[p]), no gene assigned.
- 6-Acetamido-3-aminohexanoate [extracellular space] <-> 6-Acetamido-3-aminohexanoate [cytosol]. Transport of-C03846 ([c] to[e]), no gene assigned.
- 6-Acetamido-3-aminohexanoate [periplasm] <-> 6-Acetamido-3-aminohexanoate [cytosol]. Transport of-C03846 ([c] to[p]), no gene assigned.
- 6-Phospho-beta-D-galactoside [extracellular space] <-> 6-Phospho-beta-D-galactoside [cytosol]. Transport of-C03847 ([c] to[e]), no gene assigned.
- 6-Phospho-beta-D-galactoside [periplasm] <-> 6-Phospho-beta-D-galactoside [cytosol]. Transport of-C03847 ([c] to[p]), no gene assigned.
- Planteose [extracellular space] <-> Planteose [cytosol]. Transport of-C03848 ([c] to[e]), no gene assigned.
- Planteose [periplasm] <-> Planteose [cytosol]. Transport of-C03848 ([c] to[p]), no gene assigned.
- Acyl-sn-glycerol 3-phosphate [extracellular space] <-> Acyl-sn-glycerol 3-phosphate [cytosol]. Transport of-C03849 ([c] to[e]), no gene assigned.
- Acyl-sn-glycerol 3-phosphate [periplasm] <-> Acyl-sn-glycerol 3-phosphate [cytosol]. Transport of-C03849 ([c] to[p]), no gene assigned.
- Adenosine 5'-phosphoramidate [extracellular space] <-> Adenosine 5'-phosphoramidate [cytosol]. Transport of-C03851 ([c] to[e]), no gene assigned.
- Adenosine 5'-phosphoramidate [periplasm] <-> Adenosine 5'-phosphoramidate [cytosol]. Transport of-C03851 ([c] to[p]), no gene assigned.
- Androstan-3alpha,17beta-diol [extracellular space] <-> Androstan-3alpha,17beta-diol [cytosol]. Transport of-C03852 ([c] to[e]), no gene assigned.
- Androstan-3alpha,17beta-diol [periplasm] <-> Androstan-3alpha,17beta-diol [cytosol]. Transport of-C03852 ([c] to[p]), no gene assigned.
- Cholesteryl-beta-D-glucoside [extracellular space] <-> Cholesteryl-beta-D-glucoside [cytosol]. Transport of-C03855 ([c] to[e]), no gene assigned.
- Cholesteryl-beta-D-glucoside [periplasm] <-> Cholesteryl-beta-D-glucoside [cytosol]. Transport of-C03855 ([c] to[p]), no gene assigned.
- D-Glucosyllipopolysaccharide [extracellular space] <-> D-Glucosyllipopolysaccharide [cytosol]. Transport of-C03859 ([c] to[e]), no gene assigned.
- D-Glucosyllipopolysaccharide [periplasm] <-> D-Glucosyllipopolysaccharide [cytosol]. Transport of-C03859 ([c] to[p]), no gene assigned.
- Deaminohydroxyblasticidin S [extracellular space] <-> Deaminohydroxyblasticidin S [cytosol]. Transport of-C03860 ([c] to[e]), no gene assigned.
- Deaminohydroxyblasticidin S [periplasm] <-> Deaminohydroxyblasticidin S [cytosol]. Transport of-C03860 ([c] to[p]), no gene assigned.
- Dibenzo[1,4]dioxin-2,3-dione [extracellular space] <-> Dibenzo[1,4]dioxin-2,3-dione [cytosol]. Transport of-C03861 ([c] to[e]), no gene assigned.
- Dibenzo[1,4]dioxin-2,3-dione [periplasm] <-> Dibenzo[1,4]dioxin-2,3-dione [cytosol]. Transport of-C03861 ([c] to[p]), no gene assigned.
- Ethyl (R)-3-hydroxyhexanoate [extracellular space] <-> Ethyl (R)-3-hydroxyhexanoate [cytosol]. Transport of-C03864 ([c] to[e]), no gene assigned.
- Ethyl (R)-3-hydroxyhexanoate [periplasm] <-> Ethyl (R)-3-hydroxyhexanoate [cytosol]. Transport of-C03864 ([c] to[p]), no gene assigned.
- Ethyl (S)-3-hydroxyhexanoate [extracellular space] <-> Ethyl (S)-3-hydroxyhexanoate [cytosol]. Transport of-C03865 ([c] to[e]), no gene assigned.
- Ethyl (S)-3-hydroxyhexanoate [periplasm] <-> Ethyl (S)-3-hydroxyhexanoate [cytosol]. Transport of-C03865 ([c] to[p]), no gene assigned.
- Glucuronoxylan [extracellular space] <-> Glucuronoxylan [cytosol]. Transport of-C03866 ([c] to[e]), no gene assigned.
- Glucuronoxylan [periplasm] <-> Glucuronoxylan [cytosol]. Transport of-C03866 ([c] to[p]), no gene assigned.
- Indole-3-acetyl-myo-inositol [extracellular space] <-> Indole-3-acetyl-myo-inositol [cytosol]. Transport of-C03868 ([c] to[e]), no gene assigned.
- Indole-3-acetyl-myo-inositol [periplasm] <-> Indole-3-acetyl-myo-inositol [cytosol]. Transport of-C03868 ([c] to[p]), no gene assigned.
- L-2-Amino-6-oxopimelate [extracellular space] <-> L-2-Amino-6-oxopimelate [cytosol]. Transport of-C03871 ([c] to[e]), no gene assigned.
- L-2-Amino-6-oxopimelate [periplasm] <-> L-2-Amino-6-oxopimelate [cytosol]. Transport of-C03871 ([c] to[p]), no gene assigned.
- Serine phosphoethanolamine [extracellular space] <-> Serine phosphoethanolamine [cytosol]. Transport of-C03872 ([c] to[e]), no gene assigned.
- Serine phosphoethanolamine [periplasm] <-> Serine phosphoethanolamine [cytosol]. Transport of-C03872 ([c] to[p]), no gene assigned.
- Myosin heavy-chain phosphate [extracellular space] <-> Myosin heavy-chain phosphate [cytosol]. Transport of-C03874 ([c] to[e]), no gene assigned.
- Myosin heavy-chain phosphate [periplasm] <-> Myosin heavy-chain phosphate [cytosol]. Transport of-C03874 ([c] to[p]), no gene assigned.
- Myosin light chain phosphate [extracellular space] <-> Myosin light chain phosphate [cytosol]. Transport of-C03875 ([c] to[e]), no gene assigned.
- Myosin light chain phosphate [periplasm] <-> Myosin light chain phosphate [cytosol]. Transport of-C03875 ([c] to[p]), no gene assigned.
- N-Substituted aminoacyl-tRNA [extracellular space] <-> N-Substituted aminoacyl-tRNA [cytosol]. Transport of-C03880 ([c] to[e]), no gene assigned.
- N-Substituted aminoacyl-tRNA [periplasm] <-> N-Substituted aminoacyl-tRNA [cytosol]. Transport of-C03880 ([c] to[p]), no gene assigned.
- N-Tetradecanoylglycylpeptide [extracellular space] <-> N-Tetradecanoylglycylpeptide [cytosol]. Transport of-C03881 ([c] to[e]), no gene assigned.
- N-Tetradecanoylglycylpeptide [periplasm] <-> N-Tetradecanoylglycylpeptide [cytosol]. Transport of-C03881 ([c] to[p]), no gene assigned.
- Piperine [extracellular space] <-> Piperine [cytosol]. Transport of-C03882 ([c] to[e]), no gene assigned.
- Piperine [periplasm] <-> Piperine [cytosol]. Transport of-C03882 ([c] to[p]), no gene assigned.
- Nonaprenyl-4-hydroxybenzoate [extracellular space] <-> Nonaprenyl-4-hydroxybenzoate [cytosol]. Transport of-C03885 ([c] to[e]), no gene assigned.
- Nonaprenyl-4-hydroxybenzoate [periplasm] <-> Nonaprenyl-4-hydroxybenzoate [cytosol]. Transport of-C03885 ([c] to[p]), no gene assigned.
- Oxidized Cypridina luciferin [extracellular space] <-> Oxidized Cypridina luciferin [cytosol]. Transport of-C03887 ([c] to[e]), no gene assigned.
- Oxidized Cypridina luciferin [periplasm] <-> Oxidized Cypridina luciferin [cytosol]. Transport of-C03887 ([c] to[p]), no gene assigned.
- Oxidized Watasenia luciferin [extracellular space] <-> Oxidized Watasenia luciferin [cytosol]. Transport of-C03888 ([c] to[e]), no gene assigned.
- Oxidized Watasenia luciferin [periplasm] <-> Oxidized Watasenia luciferin [cytosol]. Transport of-C03888 ([c] to[p]), no gene assigned.
- Palmitoylphosphatidylcholine [extracellular space] <-> Palmitoylphosphatidylcholine [cytosol]. Transport of-C03889 ([c] to[e]), no gene assigned.
- Palmitoylphosphatidylcholine [periplasm] <-> Palmitoylphosphatidylcholine [cytosol]. Transport of-C03889 ([c] to[p]), no gene assigned.
- Phosphatidylglycerophosphate [extracellular space] <-> Phosphatidylglycerophosphate [cytosol]. Transport of-C03892 ([c] to[e]), no gene assigned.
- Phosphatidylglycerophosphate [periplasm] <-> Phosphatidylglycerophosphate [cytosol]. Transport of-C03892 ([c] to[p]), no gene assigned.
- Propane-1,2-diol 1-phosphate [extracellular space] <-> Propane-1,2-diol 1-phosphate [cytosol]. Transport of-C03894 ([c] to[e]), no gene assigned.
- Propane-1,2-diol 1-phosphate [periplasm] <-> Propane-1,2-diol 1-phosphate [cytosol]. Transport of-C03894 ([c] to[p]), no gene assigned.
- Peptide-L-methionine (S)-S-oxide [extracellular space] <-> Peptide-L-methionine (S)-S-oxide [cytosol]. Transport of-C03895 ([c] to[e]), no gene assigned.
- Peptide-L-methionine (S)-S-oxide [periplasm] <-> Peptide-L-methionine (S)-S-oxide [cytosol]. Transport of-C03895 ([c] to[p]), no gene assigned.
- Quercetin 3,3',7-trissulfate [extracellular space] <-> Quercetin 3,3',7-trissulfate [cytosol]. Transport of-C03897 ([c] to[e]), no gene assigned.
- Quercetin 3,3',7-trissulfate [periplasm] <-> Quercetin 3,3',7-trissulfate [cytosol]. Transport of-C03897 ([c] to[p]), no gene assigned.
- Quercetin 3,4',7-trissulfate [extracellular space] <-> Quercetin 3,4',7-trissulfate [cytosol]. Transport of-C03898 ([c] to[e]), no gene assigned.
- Quercetin 3,4',7-trissulfate [periplasm] <-> Quercetin 3,4',7-trissulfate [cytosol]. Transport of-C03898 ([c] to[p]), no gene assigned.
- S-(2-Hydroxyacyl)glutathione [extracellular space] <-> S-(2-Hydroxyacyl)glutathione [cytosol]. Transport of-C03899 ([c] to[e]), no gene assigned.
- S-(2-Hydroxyacyl)glutathione [periplasm] <-> S-(2-Hydroxyacyl)glutathione [cytosol]. Transport of-C03899 ([c] to[p]), no gene assigned.
- S-(4-Bromophenyl)-L-cysteine [extracellular space] <-> S-(4-Bromophenyl)-L-cysteine [cytosol]. Transport of-C03900 ([c] to[e]), no gene assigned.
- S-(4-Bromophenyl)-L-cysteine [periplasm] <-> S-(4-Bromophenyl)-L-cysteine [cytosol]. Transport of-C03900 ([c] to[p]), no gene assigned.